Pinene, camphor and geraniol degradation - Klebsiella aerogenes EA1509E
KEGG pathway ear00907
Organism: Klebsiella aerogenes EA1509E (Prokaryotes > Bacteria > Enterobacteria > Klebsiella)
Derived from the reference map by orthology, which does not show that the pathway is active here.
Class: Metabolism > Metabolism of terpenoids and polyketides

Reactions:
- Geraniol => Geranial. Geraniol + NADP+ <=> Geranial + NADPH + H+ (R03581, EC 1.1.1.183). Catalysed by alcohol/geraniol dehydrogenase (NADP+): CCG32062.
- 7-Methyl-3-oxo-6-octenoyl-CoA => 5-Methylhex-4-enoyl-CoA. 7-Methyl-3-oxo-6-octenoyl-CoA + CoA <=> 5-Methylhex-4-enoyl-CoA + Acetyl-CoA (R08091, EC 2.3.1.16). Catalysed by acetyl-CoA acyltransferase: CCG28885, CCG32391.
- (2E)-5-Methylhexa-2,4-dienoyl-CoA => 3-Hydroxy-5-methylhex-4-enoyl-CoA. (2E)-5-Methylhexa-2,4-dienoyl-CoA + H2O <=> 3-Hydroxy-5-methylhex-4-enoyl-CoA (R08093, EC 4.2.1.17). Catalysed by enoyl-CoA hydratase: CCG29782; 3-hydroxyacyl-CoA dehydrogenase / enoyl-CoA hydratase / 3-hydroxybutyryl-CoA epimerase: CCG28886; 3-hydroxyacyl-CoA dehydrogenase / enoyl-CoA hydratase / 3-hydroxybutyryl-CoA epimerase / enoyl-CoA isomerase: CCG32390.
- 3-Hydroxy-5-methylhex-4-enoyl-CoA => 5-Methyl-3-oxo-4-hexenoyl-CoA. 3-Hydroxy-5-methylhex-4-enoyl-CoA + NAD+ <=> 5-Methyl-3-oxo-4-hexenoyl-CoA + NADH + H+ (R08094, EC 1.1.1.35). Catalysed by 3-hydroxyacyl-CoA dehydrogenase / enoyl-CoA hydratase / 3-hydroxybutyryl-CoA epimerase: CCG28886; 3-hydroxyacyl-CoA dehydrogenase / enoyl-CoA hydratase / 3-hydroxybutyryl-CoA epimerase / enoyl-CoA isomerase: CCG32390.
- 5-Methyl-3-oxo-4-hexenoyl-CoA => 3-Methylcrotonyl-CoA. 5-Methyl-3-oxo-4-hexenoyl-CoA + CoA <=> 3-Methylcrotonyl-CoA + Acetyl-CoA (R08095, EC 2.3.1.16). Catalysed by acetyl-CoA acyltransferase: CCG28885, CCG32391.
- cis-2-Methyl-5-isopropylhexa-2,5-dienoyl-CoA => 3-Hydroxy-2,6-dimethyl-5-methylene-heptanoyl-CoA. cis-2-Methyl-5-isopropylhexa-2,5-dienoyl-CoA + H2O <=> 3-Hydroxy-2,6-dimethyl-5-methylene-heptanoyl-CoA (R06411, EC 4.2.1.17). Catalysed by enoyl-CoA hydratase: CCG29782; 3-hydroxyacyl-CoA dehydrogenase / enoyl-CoA hydratase / 3-hydroxybutyryl-CoA epimerase: CCG28886; 3-hydroxyacyl-CoA dehydrogenase / enoyl-CoA hydratase / 3-hydroxybutyryl-CoA epimerase / enoyl-CoA isomerase: CCG32390.
- trans-2-Methyl-5-isopropylhexa-2,5-dienoyl-CoA => 3-Hydroxy-2,6-dimethyl-5-methylene-heptanoyl-CoA. trans-2-Methyl-5-isopropylhexa-2,5-dienoyl-CoA + H2O <=> 3-Hydroxy-2,6-dimethyl-5-methylene-heptanoyl-CoA (R06412, EC 4.2.1.17). Catalysed by enoyl-CoA hydratase: CCG29782; 3-hydroxyacyl-CoA dehydrogenase / enoyl-CoA hydratase / 3-hydroxybutyryl-CoA epimerase: CCG28886; 3-hydroxyacyl-CoA dehydrogenase / enoyl-CoA hydratase / 3-hydroxybutyryl-CoA epimerase / enoyl-CoA isomerase: CCG32390.
- Nerol => cis-Citral. Nerol + NADP+ <=> cis-Citral + NADPH + H+ (R08083, EC 1.1.1.183). Catalysed by alcohol/geraniol dehydrogenase (NADP+): CCG32062.
